AGORA2 Roseburia hominis A2 183: Transport, extracellular (part 4 of 4)
Organism: Roseburia hominis A2 183
456 reactions and 128 genes.

342. beta-glucuronidase reaction product export Repaglinide
   Repaglinide [cytosol] => Repaglinide [extracellular space]

343. riboflavin transport in via proton symport reversible
   H+ [extracellular space] + Riboflavin [extracellular space] <=> H+ [cytosol] + Riboflavin [cytosol]
   Genes: g.26995.CDS.959
   MetaNetX MNXR4624

344. Riboflavin Transport (ATP Dependent)
   ATP [cytosol] + H2O [cytosol] + Riboflavin [extracellular space] => ADP [cytosol] + H+ [cytosol] + phosphate [cytosol] + Riboflavin [cytosol]
   Genes: 585394.18.575.peg
   MetaNetX MNXR104031

345. Predicted glucuronide ABC transporter SKF 104557 Carbamyl Glucuronide
   ATP [cytosol] + H2O [cytosol] + SKF 104557 Carbamyl Glucuronide [extracellular space] => ADP [cytosol] + H+ [cytosol] + phosphate [cytosol] + SKF 104557 Carbamyl Glucuronide [cytosol]
   Genes: 585394.18.826_59.peg or 585394.18.828_60.peg or 585394.18.829_61.peg

346. beta-glucuronidase reaction product export SKF 104557  (N-Despropyl Ropinirole)
   SKF 104557 (N-Despropyl Ropinirole) [cytosol] => SKF 104557 (N-Despropyl Ropinirole) [extracellular space]

347. Predicted glucuronide ABC transporter SKF 96990 Glucuronide
   ATP [cytosol] + H2O [cytosol] + SKF 96990 Glucuronide [extracellular space] => ADP [cytosol] + H+ [cytosol] + phosphate [cytosol] + SKF 96990 Glucuronide [cytosol]
   Genes: 585394.18.826_59.peg or 585394.18.828_60.peg or 585394.18.829_61.peg

348. beta-glucuronidase reaction product export SKF 96990
   SKF 96990 [cytosol] => SKF 96990 [extracellular space]

349. Predicted glucuronide ABC transporter SKF 89124 Glucuronide
   ATP [cytosol] + H2O [cytosol] + SKF 89124 Glucuronide [extracellular space] => ADP [cytosol] + H+ [cytosol] + phosphate [cytosol] + SKF 89124 Glucuronide [cytosol]
   Genes: 585394.18.826_59.peg or 585394.18.828_60.peg or 585394.18.829_61.peg

350. beta-glucuronidase reaction product export Hydroxy Ropinirole
   Hydroxy Ropinirole [cytosol] => Hydroxy Ropinirole [extracellular space]

351. Predicted glucuronide ABC transporter rosuvastatin-glucuronide
   ATP [cytosol] + H2O [cytosol] + rosuvastatin-glucuronide [extracellular space] => ADP [cytosol] + H+ [cytosol] + phosphate [cytosol] + rosuvastatin-glucuronide [cytosol]
   Genes: 585394.18.826_59.peg or 585394.18.828_60.peg or 585394.18.829_61.peg

352. beta-glucuronidase reaction product export rosuvastatin
   rosuvastatin [cytosol] => rosuvastatin [extracellular space]

353. Predicted glucuronide ABC transporter R-6-Hydroxywarfarin Glucuronate
   R-6-Hydroxywarfarin Glucuronate [extracellular space] + ATP [cytosol] + H2O [cytosol] => R-6-Hydroxywarfarin Glucuronate [cytosol] + ADP [cytosol] + H+ [cytosol] + phosphate [cytosol]
   Genes: 585394.18.826_59.peg or 585394.18.828_60.peg or 585394.18.829_61.peg

354. beta-glucuronidase reaction product export R-6-Hydroxywarfarin
   R-6-Hydroxywarfarin [cytosol] => R-6-Hydroxywarfarin [extracellular space]

355. Predicted glucuronide ABC transporter R-7-Hydroxy Warfarin Glucuronate
   R-7-Hydroxy Warfarin Glucuronate [extracellular space] + ATP [cytosol] + H2O [cytosol] => R-7-Hydroxy Warfarin Glucuronate [cytosol] + ADP [cytosol] + H+ [cytosol] + phosphate [cytosol]
   Genes: 585394.18.826_59.peg or 585394.18.828_60.peg or 585394.18.829_61.peg

356. beta-glucuronidase reaction product export R-7-Hydroxywarfarin
   R-7-Hydroxywarfarin [cytosol] => R-7-Hydroxywarfarin [extracellular space]

357. Predicted glucuronide ABC transporter R-8-Hydroxywarfarin Glucuronate
   R-8-Hydroxywarfarin Glucuronate [extracellular space] + ATP [cytosol] + H2O [cytosol] => R-8-Hydroxywarfarin Glucuronate [cytosol] + ADP [cytosol] + H+ [cytosol] + phosphate [cytosol]
   Genes: 585394.18.826_59.peg or 585394.18.828_60.peg or 585394.18.829_61.peg

358. beta-glucuronidase reaction product export R-8-Hydroxywarfarin
   R-8-Hydroxywarfarin [cytosol] => R-8-Hydroxywarfarin [extracellular space]

359. salicin transport via PEP:Pyr PTS
   Phosphoenolpyruvate [cytosol] + Salicin [extracellular space] => Pyruvate [cytosol] + Salicin 6-phosphate [cytosol]
   Genes: (g.26995.CDS.1646 or g.26995.CDS.2439) and unknown gene and g.26995.CDS.1517 and unknown gene and g.26995.CDS.1624
   MetaNetX MNXR55898

360. D sorbitol transport via PEPPyr PTS
   Phosphoenolpyruvate [cytosol] + D-glucitol [extracellular space] => Pyruvate [cytosol] + D-Sorbitol 6-phosphate [cytosol]
   Genes: (g.26995.CDS.1646 or g.26995.CDS.2439) and g.26995.CDS.1517 and unknown genes
   MetaNetX MNXR4785

361. beta-glucuronidase reaction product export Sb-611855 (Intermediate Of M3)
   Sb-611855 (Intermediate Of M3) [cytosol] => Sb-611855 (Intermediate Of M3) [extracellular space]

362. beta-glucuronidase reaction product export Sb_Y (Intermediate Of M4)
   Sb_Y (Intermediate Of M4) [cytosol] => Sb_Y (Intermediate Of M4) [extracellular space]

363. Predicted glucuronide ABC transporter SCH 488128
   ATP [cytosol] + H2O [cytosol] + SCH 488128 [extracellular space] => ADP [cytosol] + H+ [cytosol] + phosphate [cytosol] + SCH 488128 [cytosol]
   Genes: 585394.18.826_59.peg or 585394.18.828_60.peg or 585394.18.829_61.peg

364. Predicted glucuronide ABC transporter SCH 57871 Glucuronide
   ATP [cytosol] + H2O [cytosol] + SCH 57871 Glucuronide [extracellular space] => ADP [cytosol] + H+ [cytosol] + phosphate [cytosol] + SCH 57871 Glucuronide [cytosol]
   Genes: 585394.18.826_59.peg or 585394.18.828_60.peg or 585394.18.829_61.peg

365. beta-glucuronidase reaction product export SCH 57871
   SCH 57871 [cytosol] => SCH 57871 [extracellular space]

366. Predicted glucuronide ABC transporter Nw 1689 Acyl Glucuronide
   ATP [cytosol] + H2O [cytosol] + Nw 1689 Acyl Glucuronide [extracellular space] => ADP [cytosol] + H+ [cytosol] + phosphate [cytosol] + Nw 1689 Acyl Glucuronide [cytosol]
   Genes: 585394.18.826_59.peg or 585394.18.828_60.peg or 585394.18.829_61.peg

367. beta-glucuronidase reaction product export Nw 1689 (N-Dealkylated Safinamide)
   Nw 1689 (N-Dealkylated Safinamide) [cytosol] => Nw 1689 (N-Dealkylated Safinamide) [extracellular space]

368. Predicted glucuronide ABC transporter Sulfathiazole Glucuronide
   ATP [cytosol] + H2O [cytosol] + Sulfathiazole Glucuronide [extracellular space] => ADP [cytosol] + H+ [cytosol] + phosphate [cytosol] + Sulfathiazole Glucuronide [cytosol]
   Genes: 585394.18.826_59.peg or 585394.18.828_60.peg or 585394.18.829_61.peg

369. beta-glucuronidase reaction product export Sulfathiazole
   Sulfathiazole [cytosol] => Sulfathiazole [extracellular space]

370. Siroheme transport via ABC system
   ATP [cytosol] + H2O [cytosol] + Siroheme [extracellular space] => ADP [cytosol] + H+ [cytosol] + phosphate [cytosol] + Siroheme [cytosol]

371. Predicted glucuronide ABC transporter simvastatin-acyl-glucuronide
   ATP [cytosol] + H2O [cytosol] + simvastatin-acyl-glucuronide [extracellular space] => ADP [cytosol] + H+ [cytosol] + phosphate [cytosol] + simvastatin-acyl-glucuronide [cytosol]
   Genes: 585394.18.826_59.peg or 585394.18.828_60.peg or 585394.18.829_61.peg

372. Predicted glucuronide ABC transporter 2-Sulfamoylacetylphenol Glucuronide
   ATP [cytosol] + H2O [cytosol] + 2-Sulfamoylacetylphenol Glucuronide [extracellular space] => ADP [cytosol] + H+ [cytosol] + phosphate [cytosol] + 2-Sulfamoylacetylphenol Glucuronide [cytosol]
   Genes: 585394.18.826_59.peg or 585394.18.828_60.peg or 585394.18.829_61.peg

373. beta-glucuronidase reaction product export 2-Sulfamoylacetylphenol
   2-Sulfamoylacetylphenol [cytosol] => 2-Sulfamoylacetylphenol [extracellular space]

374. beta-glucuronidase reaction product export simvastatin dihydroxy acid form
   simvastatin dihydroxy acid form [cytosol] => simvastatin dihydroxy acid form [extracellular space]

375. Predicted glucuronide ABC transporter SN38 glucuronide
   ATP [cytosol] + H2O [cytosol] + SN38 glucuronide [extracellular space] => ADP [cytosol] + H+ [cytosol] + phosphate [cytosol] + SN38 glucuronide [cytosol]
   Genes: 585394.18.826_59.peg or 585394.18.828_60.peg or 585394.18.829_61.peg

376. beta-glucuronidase reaction product export SN-38 (active metabolite of irinotecan)
   SN-38 [cytosol] => SN-38 [extracellular space]

377. spermidine transport via ABC system, EC 3.6.3.31
   ATP [cytosol] + H2O [cytosol] + Spermidine [extracellular space] => ADP [cytosol] + H+ [cytosol] + phosphate [cytosol] + Spermidine [cytosol]
   Genes: unknown gene and g.26995.CDS.1183 and unknown gene and g.26995.CDS.1881 and g.26995.CDS.1396 and unknown gene and g.26995.CDS.1187
   MetaNetX MNXR29075

378. Predicted glucuronide ABC transporter Sulfinpyrazone Glucuronide
   ATP [cytosol] + H2O [cytosol] + Sulfinpyrazone Glucuronide [extracellular space] => ADP [cytosol] + H+ [cytosol] + phosphate [cytosol] + Sulfinpyrazone Glucuronide [cytosol]
   Genes: 585394.18.826_59.peg or 585394.18.828_60.peg or 585394.18.829_61.peg

379. Predicted glucuronide ABC transporter Sulfinpyrazone Sulfone Glucuronide
   ATP [cytosol] + H2O [cytosol] + Sulfinpyrazone Sulfone Glucuronide [extracellular space] => ADP [cytosol] + H+ [cytosol] + phosphate [cytosol] + Sulfinpyrazone Sulfone Glucuronide [cytosol]
   Genes: 585394.18.826_59.peg or 585394.18.828_60.peg or 585394.18.829_61.peg

380. beta-glucuronidase reaction product export Sulfinpyrazone Sulfone
   Sulfinpyrazone Sulfone [cytosol] => Sulfinpyrazone Sulfone [extracellular space]

381. beta-glucuronidase reaction product export Sulfinpyrazone
   Sulfinpyrazone [cytosol] => Sulfinpyrazone [extracellular space]

382. Predicted glucuronide ABC transporter Sitagliptin M3 (Ether Glucuronide Conjugate Of A Hydroxylated Derivative)
   ATP [cytosol] + H2O [cytosol] + Sitagliptin M3 (Ether Glucuronide Conjugate Of A Hydroxylated Derivative) [extracellular space] => ADP [cytosol] + H+ [cytosol] + phosphate [cytosol] + Sitagliptin M3 (Ether Glucuronide Conjugate Of A Hydroxylated Derivative) [cytosol]
   Genes: 585394.18.826_59.peg or 585394.18.828_60.peg or 585394.18.829_61.peg

383. Predicted glucuronide ABC transporter Sitagliptin M4 (N-Carbomyl Glucuronide Conjugate)
   ATP [cytosol] + H2O [cytosol] + Sitagliptin M4 (N-Carbomyl Glucuronide Conjugate) [extracellular space] => ADP [cytosol] + H+ [cytosol] + phosphate [cytosol] + Sitagliptin M4 (N-Carbomyl Glucuronide Conjugate) [cytosol]
   Genes: 585394.18.826_59.peg or 585394.18.828_60.peg or 585394.18.829_61.peg

384. beta-glucuronidase reaction product export Sitagliptin
   Sitagliptin [cytosol] => Sitagliptin [extracellular space]

385. succinate transport via proton symport
   H+ [extracellular space] + Succinate [extracellular space] <=> H+ [cytosol] + Succinate [cytosol]
   MetaNetX MNXR4949

386. sucrose transport via PEP:Pyr PTS, EC 2.7.1.69
   Phosphoenolpyruvate [cytosol] + Sucrose [extracellular space] => Pyruvate [cytosol] + Sucrose 6-phosphate [cytosol]
   Genes: (g.26995.CDS.1646 or g.26995.CDS.2439) and g.26995.CDS.1517 and unknown genes
   MetaNetX MNXR4963

387. Predicted glucuronide ABC transporter S-4-Hydroxywarfarin Glucuronate
   S-4-Hydroxywarfarin Glucuronate [extracellular space] + ATP [cytosol] + H2O [cytosol] => S-4-Hydroxywarfarin Glucuronate [cytosol] + ADP [cytosol] + H+ [cytosol] + phosphate [cytosol]
   Genes: 585394.18.826_59.peg or 585394.18.828_60.peg or 585394.18.829_61.peg

388. beta-glucuronidase reaction product export S-4-Hydroxywarfarin
   S-4-Hydroxywarfarin [cytosol] => S-4-Hydroxywarfarin [extracellular space]

389. Predicted glucuronide ABC transporter S-6-Hydroxywarfarin Glucuronate
   S-6-Hydroxywarfarin Glucuronate [extracellular space] + ATP [cytosol] + H2O [cytosol] => S-6-Hydroxywarfarin Glucuronate [cytosol] + ADP [cytosol] + H+ [cytosol] + phosphate [cytosol]
   Genes: 585394.18.826_59.peg or 585394.18.828_60.peg or 585394.18.829_61.peg

390. beta-glucuronidase reaction product export S-6-Hydroxywarfarin
   S-6-Hydroxywarfarin [cytosol] => S-6-Hydroxywarfarin [extracellular space]

391. Predicted glucuronide ABC transporter N-(2-Methyl-3-Chlorophenyl)-Anthranilic Acid
   ATP [cytosol] + H2O [cytosol] + N-(2-Methyl-3-Chlorophenyl)-Anthranilic Acid [extracellular space] => ADP [cytosol] + H+ [cytosol] + phosphate [cytosol] + N-(2-Methyl-3-Chlorophenyl)-Anthranilic Acid [cytosol]
   Genes: 585394.18.826_59.peg or 585394.18.828_60.peg or 585394.18.829_61.peg

392. Predicted glucuronide ABC transporter Troglitazone Glucuronide
   ATP [cytosol] + H2O [cytosol] + Troglitazone Glucuronide [extracellular space] => ADP [cytosol] + H+ [cytosol] + phosphate [cytosol] + Troglitazone Glucuronide [cytosol]
   Genes: 585394.18.826_59.peg or 585394.18.828_60.peg or 585394.18.829_61.peg

393. beta-glucuronidase reaction product export Troglitazone
   Troglitazone [cytosol] => Troglitazone [extracellular space]

394. thiamine transport via ABC system
   ATP [cytosol] + H2O [cytosol] + Thiamin [extracellular space] => ADP [cytosol] + H+ [cytosol] + phosphate [cytosol] + Thiamin [cytosol]
   Genes: 585394.18.2831.peg
   MetaNetX MNXR5051

395. beta-glucuronidase reaction product export thiomethyl-sulphoxide-conjugate-acetaminophen
   thiomethyl-sulphoxide-conjugate-acetaminophen [cytosol] => thiomethyl-sulphoxide-conjugate-acetaminophen [extracellular space]

396. beta-glucuronidase reaction product export Tolfenamic Acid 1A
   Tolfenamic Acid 1A [cytosol] => Tolfenamic Acid 1A [extracellular space]

397. beta-glucuronidase reaction product export Tolfenamic Acid 1B
   Tolfenamic Acid 1B [cytosol] => Tolfenamic Acid 1B [extracellular space]

398. beta-glucuronidase reaction product export Tolfenamic Acid 1X
   Tolfenamic Acid 1X [cytosol] => Tolfenamic Acid 1X [extracellular space]

399. beta-glucuronidase reaction product export Tolfenamic Acid 2A
   Tolfenamic Acid 2A [cytosol] => Tolfenamic Acid 2A [extracellular space]

400. beta-glucuronidase reaction product export Tolfenamic Acid 2
   Tolfenamic Acid 2 [cytosol] => Tolfenamic Acid 2 [extracellular space]

401. beta-glucuronidase reaction product export Tolfenamic Acid 3
   Tolfenamic Acid 3 [cytosol] => Tolfenamic Acid 3 [extracellular space]

402. beta-glucuronidase reaction product export Tolfenamic Acid 4
   Tolfenamic Acid 4 [cytosol] => Tolfenamic Acid 4 [extracellular space]

403. Predicted glucuronide ABC transporter N-(2-Hydroxymethyl-3-Chlorophenyl)-Anthranilic Acid
   ATP [cytosol] + H2O [cytosol] + N-(2-Hydroxymethyl-3-Chlorophenyl)-Anthranilic Acid [extracellular space] => ADP [cytosol] + H+ [cytosol] + phosphate [cytosol] + N-(2-Hydroxymethyl-3-Chlorophenyl)-Anthranilic Acid [cytosol]
   Genes: 585394.18.826_59.peg or 585394.18.828_60.peg or 585394.18.829_61.peg

404. Predicted glucuronide ABC transporter N-(2-Hydroxymethyl-3-Chloro-4-Hydroxyphenyl)-Anthranilic Acid
   ATP [cytosol] + H2O [cytosol] + N-(2-Hydroxymethyl-3-Chloro-4-Hydroxyphenyl)-Anthranilic Acid [extracellular space] => ADP [cytosol] + H+ [cytosol] + phosphate [cytosol] + N-(2-Hydroxymethyl-3-Chloro-4-Hydroxyphenyl)-Anthranilic Acid [cytosol]
   Genes: 585394.18.826_59.peg or 585394.18.828_60.peg or 585394.18.829_61.peg

405. Predicted glucuronide ABC transporter N-(2-Formyl-3-Chlorophenyl) Anthranilic Acid
   ATP [cytosol] + H2O [cytosol] + N-(2-Formyl-3-Chlorophenyl) Anthranilic Acid [extracellular space] => ADP [cytosol] + H+ [cytosol] + phosphate [cytosol] + N-(2-Formyl-3-Chlorophenyl) Anthranilic Acid [cytosol]
   Genes: 585394.18.826_59.peg or 585394.18.828_60.peg or 585394.18.829_61.peg

406. Predicted glucuronide ABC transporter Tolfenamic Acid M4A
   ATP [cytosol] + H2O [cytosol] + Tolfenamic Acid M4A [extracellular space] => ADP [cytosol] + H+ [cytosol] + phosphate [cytosol] + Tolfenamic Acid M4A [cytosol]
   Genes: 585394.18.826_59.peg or 585394.18.828_60.peg or 585394.18.829_61.peg

407. Predicted glucuronide ABC transporter N-(2-Methyl-3- Chloro-4-Hydroxyphenyl)-Anthranilic Acid
   ATP [cytosol] + H2O [cytosol] + N-(2-Methyl-3- Chloro-4-Hydroxyphenyl)-Anthranilic Acid [extracellular space] => ADP [cytosol] + H+ [cytosol] + phosphate [cytosol] + N-(2-Methyl-3- Chloro-4-Hydroxyphenyl)-Anthranilic Acid [cytosol]
   Genes: 585394.18.826_59.peg or 585394.18.828_60.peg or 585394.18.829_61.peg

408. Predicted glucuronide ABC transporter Tolfenamic Acid M5A
   ATP [cytosol] + H2O [cytosol] + Tolfenamic Acid M5A [extracellular space] => ADP [cytosol] + H+ [cytosol] + phosphate [cytosol] + Tolfenamic Acid M5A [cytosol]
   Genes: 585394.18.826_59.peg or 585394.18.828_60.peg or 585394.18.829_61.peg

409. Predicted glucuronide ABC transporter Tolfenamic Acid M5B
   ATP [cytosol] + H2O [cytosol] + Tolfenamic Acid M5B [extracellular space] => ADP [cytosol] + H+ [cytosol] + phosphate [cytosol] + Tolfenamic Acid M5B [cytosol]
   Genes: 585394.18.826_59.peg or 585394.18.828_60.peg or 585394.18.829_61.peg

410. Predicted glucuronide ABC transporter N-(2-Carboxy-3-Chlorophenyl)-Anthranilic Acid
   ATP [cytosol] + H2O [cytosol] + N-(2-Carboxy-3-Chlorophenyl)-Anthranilic Acid [extracellular space] => ADP [cytosol] + H+ [cytosol] + phosphate [cytosol] + N-(2-Carboxy-3-Chlorophenyl)-Anthranilic Acid [cytosol]
   Genes: 585394.18.826_59.peg or 585394.18.828_60.peg or 585394.18.829_61.peg

411. Predicted glucuronide ABC transporter N-(2-Methyl-3-Chloro-4-Metoxyphenyl)-Anthranilic Acid
   ATP [cytosol] + H2O [cytosol] + N-(2-Methyl-3-Chloro-4-Metoxyphenyl)-Anthranilic Acid [extracellular space] => ADP [cytosol] + H+ [cytosol] + phosphate [cytosol] + N-(2-Methyl-3-Chloro-4-Metoxyphenyl)-Anthranilic Acid [cytosol]
   Genes: 585394.18.826_59.peg or 585394.18.828_60.peg or 585394.18.829_61.peg

412. beta-glucuronidase reaction product export Tolfenamic Acid
   Tolfenamic Acid [cytosol] => Tolfenamic Acid [extracellular space]

413. Predicted glucuronide ABC transporter Telmisartan Glucuronide
   ATP [cytosol] + H2O [cytosol] + Telmisartan Glucuronide [extracellular space] => ADP [cytosol] + H+ [cytosol] + phosphate [cytosol] + Telmisartan Glucuronide [cytosol]
   Genes: 585394.18.826_59.peg or 585394.18.828_60.peg or 585394.18.829_61.peg

414. beta-glucuronidase reaction product export Telmisartan
   Telmisartan [cytosol] => Telmisartan [extracellular space]

415. beta-glucuronidase reaction product export thiomethyl-conjugate-acetaminophen
   thiomethyl-conjugate-acetaminophen [cytosol] => thiomethyl-conjugate-acetaminophen [extracellular space]

416. Predicted glucuronide ABC transporter Tolcapone N-Acetyl Amino Glucuronide
   ATP [cytosol] + H2O [cytosol] + Tolcapone N-Acetyl Amino Glucuronide [extracellular space] => ADP [cytosol] + H+ [cytosol] + phosphate [cytosol] + Tolcapone N-Acetyl Amino Glucuronide [cytosol]
   Genes: 585394.18.826_59.peg or 585394.18.828_60.peg or 585394.18.829_61.peg

417. beta-glucuronidase reaction product export Tolcapone N-Acetyl Amino Metabolite
   Tolcapone N-Acetyl Amino Metabolite [cytosol] => Tolcapone N-Acetyl Amino Metabolite [extracellular space]

418. Predicted glucuronide ABC transporter Tolcapone Amine Glucuronide
   ATP [cytosol] + H2O [cytosol] + Tolcapone Amine Glucuronide [extracellular space] => ADP [cytosol] + H+ [cytosol] + phosphate [cytosol] + Tolcapone Amine Glucuronide [cytosol]
   Genes: 585394.18.826_59.peg or 585394.18.828_60.peg or 585394.18.829_61.peg

419. beta-glucuronidase reaction product export Tolcapone Amine Derivative
   Tolcapone Amine Derivative [cytosol] => Tolcapone Amine Derivative [extracellular space]

420. Predicted glucuronide ABC transporter Tolcapone 3-Beta-D-Glucuronide
   ATP [cytosol] + H2O [cytosol] + Tolcapone 3-Beta-D-Glucuronide [extracellular space] => ADP [cytosol] + H+ [cytosol] + phosphate [cytosol] + Tolcapone 3-Beta-D-Glucuronide [cytosol]
   Genes: 585394.18.826_59.peg or 585394.18.828_60.peg or 585394.18.829_61.peg

421. beta-glucuronidase reaction product export Tolcapone?è
   Tolcapone [cytosol] => Tolcapone [extracellular space]

422. beta-glucuronidase reaction product export Tempol Hydroxylamine
   Tempol Hydroxylamine [cytosol] => Tempol Hydroxylamine [extracellular space]

423. Predicted glucuronide ABC transporter Tempol 1-O-Glucuronide And 4-O-Glucoside
   ATP [cytosol] + H2O [cytosol] + Tempol 1-O-Glucuronide And 4-O-Glucoside [extracellular space] => ADP [cytosol] + H+ [cytosol] + phosphate [cytosol] + Tempol 1-O-Glucuronide And 4-O-Glucoside [cytosol]
   Genes: 585394.18.826_59.peg or 585394.18.828_60.peg or 585394.18.829_61.peg

424. Predicted glucuronide ABC transporter Tempol 4-O-Glucuronide
   ATP [cytosol] + H2O [cytosol] + Tempol 4-O-Glucuronide [extracellular space] => ADP [cytosol] + H+ [cytosol] + phosphate [cytosol] + Tempol 4-O-Glucuronide [cytosol]
   Genes: 585394.18.826_59.peg or 585394.18.828_60.peg or 585394.18.829_61.peg

425. beta-glucuronidase reaction product export Tempol 4-O-Glucoside
   Tempol 4-O-Glucoside [cytosol] => Tempol 4-O-Glucoside [extracellular space]

426. trehalose transport via PEP:Pyr PTS, EC 2.7.1.69
   Phosphoenolpyruvate [cytosol] + Trehalose [extracellular space] => Pyruvate [cytosol] + alpha,alpha-Trehalose 6-phosphate [cytosol]
   Genes: unknown gene and (g.26995.CDS.1646 or g.26995.CDS.2439) and g.26995.CDS.1517 and unknown gene
   MetaNetX MNXR5126

427. Predicted glucuronide ABC transporter thiomethyl-sulphoxide-acetaminophen-glucuronide
   ATP [cytosol] + H2O [cytosol] + thiomethyl-sulphoxide-acetaminophen-glucuronide [extracellular space] => ADP [cytosol] + H+ [cytosol] + phosphate [cytosol] + thiomethyl-sulphoxide-acetaminophen-glucuronide [cytosol]
   Genes: 585394.18.826_59.peg or 585394.18.828_60.peg or 585394.18.829_61.peg

428. thiosulfate transport via ABC system, EC 3.6.3.25
   ATP [cytosol] + H2O [cytosol] + thiosulfate(2-) [extracellular space] => ADP [cytosol] + H+ [cytosol] + phosphate [cytosol] + thiosulfate(2-) [cytosol]
   Genes: g.26995.CDS.0
   MetaNetX MNXR5156

429. uracil transport in via proton symport reversible
   H+ [extracellular space] + uracil [extracellular space] <=> H+ [cytosol] + uracil [cytosol]
   Genes: g.26995.CDS.944
   MetaNetX MNXR5294

430. L-valine transport via ABC system
   ATP [cytosol] + H2O [cytosol] + L-valine [extracellular space] => ADP [cytosol] + H+ [cytosol] + phosphate [cytosol] + L-valine [cytosol]
   Genes: 585394.18.613_22.peg or 585394.18.614_23.peg or 585394.18.615_26.peg or 585394.18.616_25.peg or 585394.18.617_24.peg
   MetaNetX MNXR5322

431. L-valine reversible transport via proton symport
   H+ [extracellular space] + L-valine [extracellular space] <=> H+ [cytosol] + L-valine [cytosol]
   Genes: g.26995.CDS.1275 or g.26995.CDS.1851
   MetaNetX MNXR5323

432. D-xylose transport via ABC system
   ATP [cytosol] + H2O [cytosol] + aldehydo-D-xylose [extracellular space] => ADP [cytosol] + H+ [cytosol] + phosphate [cytosol] + aldehydo-D-xylose [cytosol]
   MetaNetX MNXR79874

433. D-Xylose Reversible Transport
   aldehydo-D-xylose [extracellular space] <=> aldehydo-D-xylose [cytosol]
   Genes: g.26995.CDS.2867 or g.26995.CDS.2982
   MetaNetX MNXR105270

434. zinc transport via ABC system, EC 3.6.3.5
   ATP [cytosol] + H2O [cytosol] + Zinc [extracellular space] => ADP [cytosol] + H+ [cytosol] + phosphate [cytosol] + Zinc [cytosol]
   Genes: unknown genes and g.26995.CDS.649
   MetaNetX MNXR5385

435. ATP-Binding Cassette (ABC) Tcdb:3.A.1.211.1
   ATP [cytosol] + H2O [cytosol] + gamma-linolenate [cytosol] => ADP [cytosol] + H+ [cytosol] + gamma-linolenate [extracellular space] + phosphate [cytosol]
   MetaNetX MNXR105492

436. Major Facilitator(MFS) TCDB:2.A.1.14.6
   Chloride [extracellular space] <=> Chloride [cytosol]
   MetaNetX MNXR1218

437. Copper transport via ABC system, EC 3.6.3.4
   ATP [cytosol] + Cu2+ [extracellular space] + H2O [cytosol] => ADP [cytosol] + Cu2+ [cytosol] + H+ [cytosol] + phosphate [cytosol]
   Genes: g.26995.CDS.2107 or g.26995.CDS.484 or g.26995.CDS.201 or g.26995.CDS.2814
   MetaNetX MNXR19990

438. Copper export via ATPase, EC 3.6.3, 3.6.3.4
   ATP [cytosol] + Cu2+ [cytosol] + H2O [cytosol] => ADP [cytosol] + Cu2+ [extracellular space] + H+ [cytosol] + phosphate [cytosol]
   Genes: g.26995.CDS.2107 or g.26995.CDS.484 or g.26995.CDS.201 or g.26995.CDS.2814
   MetaNetX MNXR19990

439. Folate Transport by ABCa11
   ATP [cytosol] + Folate [cytosol] + H2O [cytosol] => ADP [cytosol] + Folate [extracellular space] + H+ [cytosol] + phosphate [cytosol]
   Genes: 585394.18.295_27.peg or 585394.18.296_27.peg or 585394.18.297_26.peg or 585394.18.596_25.peg

440. Folate Transport via Proton Symport
   Folate [extracellular space] + H+ [extracellular space] <=> Folate [cytosol] + H+ [cytosol]
   MetaNetX MNXR99612

441. Predicted glucuronide ABC transporter Hesperetin 3-O-Glucuronide (Aglycone Of Hesperidin)
   ATP [cytosol] + H2O [cytosol] + Hesperetin 3-O-Glucuronide (Aglycone Of Hesperidin) [extracellular space] => ADP [cytosol] + H+ [cytosol] + Hesperetin 3-O-Glucuronide (Aglycone Of Hesperidin) [cytosol] + phosphate [cytosol]
   Genes: 585394.18.826_59.peg or 585394.18.828_60.peg or 585394.18.829_61.peg

442. beta-glucuronidase reaction product export Hesperetin 3-O-Glucuronide (Aglycone Of Hesperidin)
   Hesperetin 3-O-Glucuronide (Aglycone Of Hesperidin) [cytosol] => Hesperetin 3-O-Glucuronide (Aglycone Of Hesperidin) [extracellular space]

443. Predicted glucuronide ABC transporter Hesperetin 7-O-Glucuronide (Aglycone Of Hesperidin)
   ATP [cytosol] + H2O [cytosol] + Hesperetin 7-O-Glucuronide (Aglycone Of Hesperidin) [extracellular space] => ADP [cytosol] + H+ [cytosol] + Hesperetin 7-O-Glucuronide (Aglycone Of Hesperidin) [cytosol] + phosphate [cytosol]
   Genes: 585394.18.826_59.peg or 585394.18.828_60.peg or 585394.18.829_61.peg

444. beta-glucuronidase reaction product export Hesperetin 7-O-Glucuronide (Aglycone Of Hesperidin)
   Hesperetin 7-O-Glucuronide (Aglycone Of Hesperidin) [cytosol] => Hesperetin 7-O-Glucuronide (Aglycone Of Hesperidin) [extracellular space]

445. potassium transport via uniport reversible (facilitated diffusion)
   potassium [extracellular space] <=> potassium [cytosol]
   MetaNetX MNXR3189

446. potassium proton antiporter irreversible
   H+ [extracellular space] + potassium [cytosol] => H+ [cytosol] + potassium [extracellular space]
   Genes: g.26995.CDS.2876 or g.26995.CDS.870 or (g.26995.CDS.852 or g.26995.CDS.2907)

447. magnesium transport via ABC system, EC 3.6.3.2
   ATP [cytosol] + H2O [cytosol] + magnesium [extracellular space] => ADP [cytosol] + H+ [cytosol] + magnesium [cytosol] + phosphate [cytosol]
   MetaNetX MNXR3513

448. magnesium transport in/out via permease (no H+)
   magnesium [cytosol] <=> magnesium [extracellular space]
   Genes: g.26995.CDS.729
   MetaNetX MNXR3516

449. Putrescine-ABC transport, EC 3.6.3.31
   ATP [cytosol] + H2O [cytosol] + Putrescine [extracellular space] => ADP [cytosol] + H+ [cytosol] + phosphate [cytosol] + Putrescine [cytosol]
   Genes: unknown gene and g.26995.CDS.1183 and unknown gene and g.26995.CDS.1881 and g.26995.CDS.1396 and unknown gene and g.26995.CDS.1187
   MetaNetX MNXR29076

450. putrescine excretion (cytosol to extracellular)
   Putrescine [cytosol] => Putrescine [extracellular space]

451. D-ribose transport out via ABC system
   ATP [cytosol] + H2O [cytosol] + D-ribose [cytosol] => ADP [cytosol] + H+ [cytosol] + phosphate [cytosol] + D-ribose [extracellular space]
   Genes: unknown genes and (g.26995.CDS.276 or g.26995.CDS.544) and unknown gene
   MetaNetX MNXR69860

452. D-ribose transport via ABC system, EC 3.6.3.17
   ATP [cytosol] + H2O [cytosol] + D-ribose [extracellular space] => ADP [cytosol] + H+ [cytosol] + phosphate [cytosol] + D-ribose [cytosol]
   Genes: unknown genes and (g.26995.CDS.276 or g.26995.CDS.544) and unknown gene
   MetaNetX MNXR69860

453. sulfate transport in via proton symport
   H+ [extracellular space] + sulfate [extracellular space] <=> H+ [cytosol] + sulfate [cytosol]
   Genes: g.26995.CDS.2701 or g.26995.CDS.2562
   MetaNetX MNXR4870

454. Active Transport
   ATP [cytosol] + H2O [cytosol] + sulfate [cytosol] => ADP [cytosol] + H+ [cytosol] + phosphate [cytosol] + sulfate [extracellular space]
   Genes: (g.26995.CDS.8 or g.26995.CDS.767) and unknown gene and g.26995.CDS.0 and unknown gene
   MetaNetX MNXR105437

455. Predicted glucuronide ABC transporter N-(2-Methyl-3-Chloro-5-Hydroxyphenyl)-Anthranilic Acid
   ATP [cytosol] + H2O [cytosol] + N-(2-Methyl-3-Chloro-5-Hydroxyphenyl)-Anthranilic Acid [extracellular space] => ADP [cytosol] + H+ [cytosol] + phosphate [cytosol] + N-(2-Methyl-3-Chloro-5-Hydroxyphenyl)-Anthranilic Acid [cytosol]
   Genes: 585394.18.826_59.peg or 585394.18.828_60.peg or 585394.18.829_61.peg

456. beta-glucuronidase reaction product export N-(2-Methyl-3-Chloro-5-Hydroxyphenyl)-Anthranilic Acid
   N-(2-Methyl-3-Chloro-5-Hydroxyphenyl)-Anthranilic Acid [cytosol] => N-(2-Methyl-3-Chloro-5-Hydroxyphenyl)-Anthranilic Acid [extracellular space]